Organism: Rattus norvegicus
Category: Metabolic

Description:
A triglyceride (TG, triacylglycerol, TAG, or triacylglyceride) is an ester derived from glycerol and three fatty acids. Triglycerides are the main constituents of body fat in humans and other animals, as well as vegetable fat. They are also present in the blood to enable the bidirectional transference of adipose fat and blood glucose from the liver, and are a major component of human skin oils (Wikipedia). De novo biosynthesis of triglycerides is also known as the phosphatidic acid pathway, and it is mainly associated with the liver and adipose tissue. All membrane-localized enzymes are coloured dark green in the image. First, dihydroxyacetone phosphate (or glycerone phosphate) from glycolysis is used by the cytosolic enzyme glycerol-3-phosphate dehydrogenase [NAD(+)] to synthesize sn-glycerol 3-phosphate. Second, the mitochondrial outer membrane enzyme glycerol-3-phosphate acyltransferase esterifies an acyl-group to the sn-1 position of sn-glycerol 3-phosphate to form 1-acyl-sn-glycerol 3-phosphate (lysophosphatidic acid or LPA). The next three steps are localized to the endoplasmic reticulum membrane. The enzyme 1-acyl-sn-glycerol-3-phosphate acyltransferase converts LPA into phosphatidic acid (1,2-diacyl-sn-glycerol 3-phosphate) by esterifying an acyl-group to the sn-2 position of the glycerol backbone. Next, magnesium-dependent phosphatidate phosphatase catalyzes the conversion of phosphatidic acid into diacylglycerol. Last, the enzyme diacylglycerol O-acyltransferase synthesizes triacylglycerol from diacylglycerol and a fatty acyl-CoA.

Proteins:
Glycerol-3-phosphate dehydrogenase [NAD(+)] (Gpd1l, D3ZAP9); Glycerol-3-phosphate acyltransferase 2, mitochondrial (Gpat2, D3ZI76); 1-acylglycerol-3-phosphate O-acyltransferase 1; Lipin 2; Diacylglycerol O-acyltransferase 1 (Dgat1, Q9ERM3)

Metabolites:
Coenzyme A; DG(20:1(11Z)/22:0/0:0); Dihydroxyacetone phosphate; Docosanoyl-CoA; Glycerol 3-phosphate; Gondoyl-CoA; Hydrogen Ion; LPA(20:1(11Z)/0:0); NAD; NADH; PA(20:1(11Z)/22:0); Phosphate; TG(20:1(11Z)/22:0/24:0); Tetracosanoyl-CoA; Water

Reactions and transport:
1. NADH + Dihydroxyacetone phosphate + Hydrogen Ion => NAD + Glycerol 3-phosphate; catalysed by Glycerol-3-phosphate dehydrogenase [NAD(+)], cytoplasmic (Gpd1l)
2. Gondoyl-CoA + Glycerol 3-phosphate => Coenzyme A + LPA(20:1(11Z)/0:0); catalysed by Glycerol-3-phosphate acyltransferase 2, mitochondrial (Gpat2)
3. Transport: LPA(20:1(11Z)/0:0) [Mitochondrial Outer Membrane] => LPA(20:1(11Z)/0:0) [Endoplasmic Reticulum Membrane]
4. LPA(20:1(11Z)/0:0) + Docosanoyl-CoA => Coenzyme A + PA(20:1(11Z)/22:0); catalysed by 1-acylglycerol-3-phosphate O-acyltransferase 1
5. Water + PA(20:1(11Z)/22:0) => DG(20:1(11Z)/22:0/0:0) + Phosphate; catalysed by Lipin 2
6. Tetracosanoyl-CoA + DG(20:1(11Z)/22:0/0:0) => Coenzyme A + TG(20:1(11Z)/22:0/24:0); catalysed by Diacylglycerol O-acyltransferase (Dgat1)

Linked pathways:
Glycolysis via Dihydroxyacetone phosphate

Pathway: De Novo Triacylglycerol Biosynthesis TG(20:1(11Z)/22:0/24:0) (SMP0091707, PW092728)